Xenobiotics metabolism in Homo sapiens
Subsystem of Th17_SpecificModel_matlab (HelikarLab/COMO), a genome-scale metabolic model of Homo sapiens. It holds 2 reactions.

Boundary reactions, extracellular, leaves the system: lovastatin-hydroxyacid form; pitavastatin-M13.